Path2Models BMID000000140308: Aminoacyl-tRNA biosynthesis
Organism: Leptospira borgpetersenii serovar Hardjo-bovis (strain JB197)
23 reactions and 25 genes.
The model assigns no subsystems; reactions are grouped by the KEGG pathway of their KEGG reaction, so a group may be only a fragment of its pathway. Arrows are two-way because the pipeline did not curate directions.

reaction | equation | compartment | EC | gene rule | PMID
MNXR55425_i: 10-Formyltetrahydrofolate:L-methionyl-tRNA N-formyltransferase | (6S)-5,6,7,8-tetrahydrofolate + N-formylmethionyl-tRNA(fMet) <-> 10-formyltetrahydrofolate(2-) + Met-tRNA(Met) | intracellular | 2.1.2.9 | LBJ_1439 | -
MNXR48613_i: L-Methionine:tRNAMet ligase (AMP-forming) | H(+) + diphosphate(3-) + AMP + Met-tRNA(Met) <-> ATP + L-methionine zwitterion + tRNA(Met) | intracellular | 6.1.1.10 | LBJ_2519 | -
MNXR55176_i: L-Cysteine:tRNA(Cys) ligase (AMP-forming) | H(+) + ATP + L-cysteine zwitterion + tRNA(Cys) <-> diphosphate(3-) + AMP + L-cysteinyl-tRNA(Cys) | intracellular | 6.1.1.16 | LBJ_1653 | -
MNXR48752_i: L-glutamate:tRNA(Glu) ligase (AMP-forming) | ATP + L-glutamate + tRNA(Glu) <-> diphosphate(3-) + AMP + L-glutamyl-tRNA(Glu) | intracellular | 6.1.1.17, 6.1.1.24 | LBJ_2815 | -
MNXR59559_i: Glu-tRNA(Gln):L-glutamine amido-ligase(ADP-forming) | H2O + ATP + L-glutamine zwitterion + L-glutamyl-tRNA(Glu) <-> 2 H(+) + ADP + L-glutamate + Gln-tRNA(Gln) + phosphate | intracellular | 6.3.5.7 | LBJ_1660 or LBJ_1661 or LBJ_2784 | -
MNXR36000_i: Asp-tRNA(Asn):L-glutamine amido-ligase (ADP-forming) | H2O + ATP + L-glutamine zwitterion + L-aspartyl-tRNA(Asn) <-> 2 H(+) + ADP + L-glutamate + Asn-tRNA(Asn) + phosphate | intracellular | 6.3.5.6 | LBJ_1660 or LBJ_1661 or LBJ_2784 | -
MNXR48605_i: L-Asparagine:tRNA(Asn) ligase (AMP-forming) | H(+) + diphosphate(3-) + AMP + Asn-tRNA(Asn) <-> L-asparagine zwitterion + ATP + tRNA(Asn) | intracellular | 6.1.1.22 | LBJ_1650 | -
MNXR48610_i: L-Isoleucine:tRNA(Ile) ligase (AMP-forming) | H(+) + diphosphate(3-) + AMP + L-isoleucyl-tRNA(Ile) <-> L-isoleucine zwitterion + ATP + tRNA(Ile) | intracellular | 6.1.1.5 | LBJ_2270 | -
MNXR48609_i: L-Histidine:tRNA(His) ligase (AMP-forming) | H(+) + diphosphate(3-) + AMP + L-histidyl-tRNA(His) <-> L-histidine zwitterion + ATP + tRNA(His) | intracellular | 6.1.1.21 | LBJ_0042 | -
MNXR48614_i: L-Phenylalanine:tRNA(Ala) ligase (AMP-forming) | H(+) + diphosphate(3-) + AMP + L-phenylalanyl-tRNA(Phe) <-> ATP + tRNA(Phe) + L-phenylalanine | intracellular | 6.1.1.20 | LBJ_0234 or LBJ_2895 | -
MNXR48603_i: L-Arginine:tRNA(Arg) ligase (AMP-forming) | 2 H(+) + diphosphate(3-) + AMP + Arg-tRNA(Arg) <-> ATP + L-argininium(1+) + tRNA(Arg) | intracellular | 6.1.1.19 | LBJ_1204 | -
MNXR48608_i: glycine:tRNA(Gly) ligase (AMP-forming) | H(+) + diphosphate(3-) + AMP + glycyl-tRNA(Gly) <-> glycine + ATP + tRNA(Gly) | intracellular | 6.1.1.14 | LBJ_2234 | -
MNXR55086_i: L-Aspartate:tRNA(Asp) ligase (AMP-forming) | ATP + L-aspartate(1-) + tRNA(Asp) <-> diphosphate(3-) + AMP + L-aspartyl-tRNA(Asn) | intracellular | 6.1.1.12, 6.1.1.23 | LBJ_1198 | -
MNXR48615_i: L-Serine:tRNA(Ser) ligase (AMP-forming) | H(+) + diphosphate(3-) + AMP + L-seryl-tRNA(Ser) <-> ATP + L-serine + tRNA(Ser) | intracellular | 6.1.1.11 | LBJ_0024 | -
MNXR60695_i: L-serine:tRNASec ligase (AMP-forming) | H(+) + ATP + L-serine + tRNA(Sec) <-> diphosphate(3-) + AMP + L-seryl-tRNA(Sec) | intracellular | 6.1.1.11 | LBJ_0024 | -
MNXR50045_i: L-Valine:tRNAVal ligase (AMP-forming) | H(+) + diphosphate(3-) + AMP + L-valyl-tRNA(Val) <-> L-valine zwitterion + ATP + tRNA(Val) | intracellular | 6.1.1.9 | LBJ_0531 | -
MNXR39686_i: L-Alanine:tRNA(Ala) ligase (AMP-forming) | H(+) + diphosphate(3-) + AMP + Ala-tRNA(Ala) <-> ATP + L-alanine zwitterion + tRNA(Ala) | intracellular | 6.1.1.7 | LBJ_2392 | -
MNXR55679_i: L-Lysine:tRNALys ligase (AMP-forming) | H(+) + ATP + L-lysinium(1+) + MNXM95609 <-> diphosphate(3-) + AMP + L-lysyl-tRNA(Lys) | intracellular | 6.1.1.6 | LBJ_1523 or LBJ_4242 | -
MNXR48611_i: L-Leucine:tRNA(Leu) ligase (AMP-forming) | H(+) + diphosphate(3-) + AMP + Leu-tRNA(Leu) <-> L-leucine zwitterion + ATP + tRNA(Leu) | intracellular | 6.1.1.4 | LBJ_2541 | -
MNXR48616_i: L-Threonine:tRNA(Thr) ligase (AMP-forming) | H(+) + diphosphate(3-) + AMP + L-threonyl-tRNA(Thr) <-> L-threonine zwitterion + ATP + tRNA(Thr) | intracellular | 6.1.1.3 | LBJ_2118 | -
MNXR48617_i: L-Tryptophan -tRNA(Trp) ligase (AMP-forming) | H(+) + diphosphate(3-) + AMP + L-tryptophyl-tRNA(Trp) <-> ATP + tRNA(Trp) + L-tryptophan zwitterion | intracellular | 6.1.1.2 | LBJ_2435 | -
MNXR39679_i: L-Tyrosine:tRNA(Tyr) ligase (AMP-forming) | H(+) + diphosphate(3-) + AMP + L-tyrosyl-tRNA(Tyr) <-> ATP + L-tyrosine zwitterion + tRNA(Tyr) | intracellular | 6.1.1.1 | LBJ_1381 | -
MNXR39691_i: L-proline:tRNA(Pro) ligase (AMP-forming) | H(+) + diphosphate(3-) + AMP + L-prolyl-tRNA(Pro) <-> L-proline + ATP + tRNA(Pro) | intracellular | 6.1.1.15 | LBJ_0912 | -

Genes: LBJ_1439, LBJ_2815, LBJ_2270, LBJ_1650, LBJ_0042, LBJ_0234, LBJ_2895, LBJ_1204, LBJ_1653, LBJ_2234, LBJ_1198, LBJ_0024, LBJ_2519, LBJ_0531, LBJ_2392, LBJ_1523, LBJ_4242, LBJ_2541, LBJ_2118, LBJ_2435, LBJ_1381, LBJ_0912, LBJ_1660, LBJ_1661, LBJ_2784